# Sulfur metabolism - Rhizobium sp. AB2/73
KEGG pathway rhib00920
Organism: Rhizobium sp. AB2/73 (Prokaryotes > Bacteria > Alphaproteobacteria > Rhizobium)
Genes are placed on KEGG's reference pathway by orthology. The organism may not use every step.
Class: Metabolism > Energy metabolism

Sulfur is an essential element for life and the metabolism of organic sulfur compounds plays an important role in the global sulfur cycle. Sulfur occurs in various oxidation states ranging from +6 in sulfate to -2 in sulfide (H2S). Sulfate reduction can occur in both an energy consuming assimilatory pathway and an energy producing dissimilatory pathway. The assimilatory pathway, which is found in a wide range of organisms, produces reduced sulfur compounds for the biosynthesis of S-containing amino acids and does not lead to direct excretion of sulfide. In the dissimilatory pathway, which is restricted to obligatory anaerobic bacterial and archaeal lineages, sulfate (or sulfur) is the terminal electron acceptor of the respiratory chain producing large quantities of inorganic sulfide. Both pathways start from the activation of sulfate by reaction with ATP to form adenylyl sulfate (APS). In the assimilatory pathway APS is converted to 3'-phosphoadenylyl sulfate (PAPS) and then reduced to sulfite, and sulfite is further reduced to sulfide by the assimilatory sulfite reductase. In the dissimilatory pathway APS is directly reduced to sulfite, and sulfite is further reduced to sulfide by the dissimilatory sulfite reductase. The capacity for oxidation of sulfur is quite widespread among bacteria and archaea, comprising phototrophs and chemolithoautotrophs. The SOX (sulfur-oxidation) system is a well-known sulfur oxidation pathway and is found in both photosynthetic and non-photosynthetic sulfur-oxidizing bacteria. Green sulfur bacteria and purple sulfur bacteria carry out anoxygenic photosynthesis with reduced sulfur compounds such as sulfide and elemental sulfur, as well as thiosulfate (in some species with the SOX system), as the electron donor for photoautotrophic growth. In some chemolithoautotrophic sulfur oxidizers (such as Thiobacillus denitrificans), it has been suggested that dissimilatory sulfur reduction enzymes operate in the reverse direction, forming a sulfur oxidation pathway from sulfite to APS and then to sulfate.

## Reactions
* Sulfate <=> Adenylyl sulfate. ATP + Sulfate <=> Diphosphate + Adenylyl sulfate (R00529, EC 2.7.7.4). Catalysed by sulfate adenylyltransferase subunit 1: cysN (I8E17_02930); sulfate adenylyltransferase subunit 2: cysD (I8E17_02935).
* 3'-Phosphoadenylyl sulfate => Sulfite. Thioredoxin + 3'-Phosphoadenylyl sulfate <=> Thioredoxin disulfide + Sulfite + Adenosine 3',5'-bisphosphate (R02021, EC 1.8.4.8). Catalysed by phosphoadenosine phosphosulfate reductase: I8E17_02940.
* Sulfite <=> Hydrogen sulfide. Hydrogen sulfide + 3 NADP+ + 3 H2O <=> Sulfite + 3 NADPH + 3 H+ (R00858, EC 1.8.1.2). Catalysed by sulfite reductase (NADPH) hemoprotein beta-component: I8E17_07160.
* 3-(Methylthio)propanoyl-CoA => 3-(Methylthio)acryloyl-CoA. 3-(Methylthio)propanoyl-CoA + Acceptor <=> 3-(Methylthio)acryloyl-CoA + Reduced acceptor (R11130, EC 1.3.99.41). Catalysed by 3-(methylsulfanyl)propanoyl-CoA dehydrogenase: I8E17_01065, I8E17_02420.
* L-Serine => O-Acetyl-L-serine. L-Serine + Acetyl-CoA <=> O-Acetyl-L-serine + CoA (R00586, EC 2.3.1.30). Catalysed by serine O-acetyltransferase: cysE (I8E17_06865), cysE (I8E17_13350).
* S,S-Dimethyl-beta-propiothetin <=> Dimethyl sulfide + Acrylic acid (R02574, EC 4.4.1.3). Catalysed by dimethylpropiothetin dethiomethylase: I8E17_09085.
* 3'-Phosphoadenylyl sulfate => Adenylyl sulfate. 3'-Phosphoadenylyl sulfate + H2O <=> Adenylyl sulfate + Orthophosphate (R00508, EC 3.1.3.7). Catalysed by 3'(2'), 5'-bisphosphate nucleotidase: cysQ (I8E17_11900).
* O-Succinyl-L-homoserine + Hydrogen sulfide => Succinate + L-Homocysteine. O-Succinyl-L-homoserine + Hydrogen sulfide <=> L-Homocysteine + Succinate (R01288, EC 2.5.1.-). Catalysed by O-succinylhomoserine sulfhydrylase: I8E17_00710.
* Thiosulfate => Sulfite. Thiosulfate + Cyanide ion <=> Sulfite + Thiocyanate (R01931, EC 2.8.1.1). Catalysed by thiosulfate/3-mercaptopyruvate sulfurtransferase: sseA (I8E17_05995).
* L-Homoserine => O-Succinyl-L-homoserine. Succinyl-CoA + L-Homoserine <=> CoA + O-Succinyl-L-homoserine (R01777, EC 2.3.1.46). Catalysed by homoserine O-succinyltransferase/O-acetyltransferase: I8E17_15885.
* Alkanesulfonate => Sulfite. Alkanesulfonate + Reduced FMN + Oxygen <=> Aldehyde + FMN + Sulfite + H2O (R07210, EC 1.14.14.5). Catalysed by FMN reductase: msuE (I8E17_21825); alkanesulfonate monooxygenase: ssuD (I8E17_08790), I8E17_22475.
* Methanesulfonic acid => Sulfite. Methanesulfonic acid + Reduced FMN + Oxygen <=> FMN + Sulfite + H2O + Formaldehyde (R10206, EC 1.14.14.34, 1.14.14.5). Catalysed by FMN reductase: msuE; alkanesulfonate monooxygenase: ssuD, I8E17_22475.

## Other genes on the map
* I8E17_24500: sulfate ABC transporter substrate-binding protein [K23163]
* cysT (I8E17_24495): (GenBank) sulfate ABC transporter permease subunit CysT [K02046]
* cysW (I8E17_24490): (GenBank) sulfate ABC transporter permease subunit CysW [K02047]
* I8E17_24485: sulfate/molybdate ABC transporter ATP-binding protein [K02045; EC 7.3.2.3]
* tauA (I8E17_22490): (GenBank) taurine ABC transporter substrate-binding protein [K15551]
* I8E17_22480: ABC transporter permease subunit [K15552]
* I8E17_22485: ABC transporter ATP-binding protein [K10831; EC 7.6.2.7]
* I8E17_08795: aliphatic sulfonate ABC transporter substrate-binding protein [K15553]
* I8E17_15510: ABC transporter substrate-binding protein [K15553]
* I8E17_21890: ABC transporter substrate-binding protein [K15553]
* I8E17_26700: ABC transporter substrate-binding protein [K15553]
* I8E17_28170: ABC transporter substrate-binding protein [K15553]
* ssuC (I8E17_08785): (GenBank) aliphatic sulfonate ABC transporter permease SsuC [K15554]
* I8E17_15500: ABC transporter permease [K15554]
* I8E17_21880: ABC transporter permease [K15554]
* I8E17_26710: ABC transporter permease [K15554]
* I8E17_28165: ABC transporter permease [K15554]
* I8E17_08780: ATP-binding cassette domain-containing protein [K15555; EC 7.6.2.14]
* I8E17_15505: ABC transporter ATP-binding protein [K15555; EC 7.6.2.14]
* I8E17_21885: ABC transporter ATP-binding protein [K15555; EC 7.6.2.14]
* I8E17_26705: ABC transporter ATP-binding protein [K15555; EC 7.6.2.14]
* I8E17_28160: ABC transporter ATP-binding protein [K15555; EC 7.6.2.14]
* I8E17_06005: cysteine synthase
* cysK (I8E17_19465): (GenBank) cysteine synthase

## Modules complete in this genome
* Cysteine biosynthesis, serine => cysteine (M00021)
